Valine, leucine, and isoleucine metabolism in Blautia torques ERR1022357
Subsystem of AGORA2 Blautia torques ERR1022357, a genome-scale metabolic model of Blautia torques ERR1022357, version 2.01. It holds 19 reactions and 11 genes.

1. (R)-2,3-Dihydroxy-3-methylpentanoate:NADP+ oxidoreductase (23DHMPO), EC 1.1.1.86
   (R)-2,3-Dihydroxy-3-methylpentanoate + Nicotinamide adenine dinucleotide phosphate ⇌ (R)-3-Hydroxy-3-methyl-2-oxopentanoate + proton + Nicotinamide adenine dinucleotide phosphate - reduced  (cytosol)
   Genes: ERR1022357.contigs.RAST.CDS.2334

2. (S)-2-Aceto-2-hydroxybutanoate isomerase (2AHBUTI), EC 1.1.1.86, 5.4.99.3
   (S)-2-Aceto-2-hydroxybutanoate ⇌ (R)-3-Hydroxy-3-methyl-2-oxopentanoate  (cytosol)
   Genes: ERR1022357.contigs.RAST.CDS.2334

3. dihydroxy-acid dehydratase (2,3-dihydroxy-3-methylbutanoate) (DHAD1), EC 4.2.1.9
   (R)-2,3-Dihydroxy-3-methylbutanoate → 3-methyl-2-oxobutanoate + Water  (cytosol)
   Genes: ERR1022357.contigs.RAST.CDS.577

4. 3-methyl-2-oxobutanoate synthase (3MOBS), EC 2.3.3.13, 4.1.3.12
   3-Carboxy-3-hydroxy-4-methylpentanoate + Coenzyme A + proton ⇌ 3-methyl-2-oxobutanoate + Acetyl-CoA + Water  (cytosol)
   Genes: ERR1022357.contigs.RAST.CDS.1155

5. Valine Transaminase (VALTA), EC 2.6.1.42, 2.6.1.6
   2-Oxoglutarate + L-valine ⇌ 3-methyl-2-oxobutanoate + L-glutamate  (cytosol)
   Genes: ERR1022357.contigs.RAST.CDS.2578

6. Isoleucine Transaminase (ILETA), EC 2.6.1.42
   2-Oxoglutarate + L-isoleucine ⇌ 3-methyl-2-oxopentanoate + L-glutamate  (cytosol)
   Genes: ERR1022357.contigs.RAST.CDS.2578

7. 2-oxoisovalerate dehydrogenase (acylating; 3-methyl-2-oxopentanoate) (OIVD3), EC 1.2.1.25
   3-methyl-2-oxopentanoate + Coenzyme A + Nicotinamide adenine dinucleotide → 2-methylbutanoyl-CoA(4-) + Carbon dioxide + Nicotinamide adenine dinucleotide - reduced  (cytosol)

8. Leucine Transaminase (LEUTA), EC 2.6.1.42, 2.6.1.6, 2.6.1.67
   2-Oxoglutarate + L-leucine ⇌ 4-methyl-2-oxopentanoate + L-glutamate  (cytosol)
   Genes: ERR1022357.contigs.RAST.CDS.2578

9. 2-oxoisovalerate dehydrogenase (acylating; 4-methyl-2-oxopentaoate) (OIVD1r), EC 1.2.1.25
   4-methyl-2-oxopentanoate + Coenzyme A + Nicotinamide adenine dinucleotide ⇌ Carbon dioxide + Isovaleryl-CoA + Nicotinamide adenine dinucleotide - reduced  (cytosol)

10. Dihydroxy-acid dehydratase (2,3-dihydroxy-3-methylpentanoate) (DHAD2), EC 4.2.1.9
   (R)-2,3-Dihydroxy-3-methylpentanoate → 3-methyl-2-oxopentanoate + Water  (cytosol)
   Genes: ERR1022357.contigs.RAST.CDS.577

11. 3-isopropylmalate dehydrogenase (EC 1.1.1.85) (IPMDr)
   3-Carboxy-2-hydroxy-4-methylpentanoate + Nicotinamide adenine dinucleotide ⇌ 3-Carboxy-4-methyl-2-oxopentanoate + proton + Nicotinamide adenine dinucleotide - reduced  (cytosol)
   Genes: ERR1022357.contigs.RAST.CDS.576

12. 3-isopropylmalate dehydratase (IPPMIa), EC 4.2.1.33
   3-Carboxy-2-hydroxy-4-methylpentanoate ⇌ 2-Isopropylmaleate + Water  (cytosol)
   Genes: ERR1022357.contigs.RAST.CDS.318 or ERR1022357.contigs.RAST.CDS.317 or (ERR1022357.contigs.RAST.CDS.317 and ERR1022357.contigs.RAST.CDS.318)

13. 2-isopropylmalate hydratase (IPPMIb), EC 4.2.1.33
   2-Isopropylmaleate + Water ⇌ 3-Carboxy-3-hydroxy-4-methylpentanoate  (cytosol)
   Genes: ERR1022357.contigs.RAST.CDS.318 or ERR1022357.contigs.RAST.CDS.317 or (ERR1022357.contigs.RAST.CDS.317 and ERR1022357.contigs.RAST.CDS.318)

14. ketol-acid reductoisomerase (2,3-dihydroxy-3-methylbutanoate) (KARA1), EC 1.1.1.86
   (R)-2,3-Dihydroxy-3-methylbutanoate + Nicotinamide adenine dinucleotide phosphate ⇌ (S)-2-Acetolactate + proton + Nicotinamide adenine dinucleotide phosphate - reduced  (cytosol)
   Genes: ERR1022357.contigs.RAST.CDS.2334

15. 2-Acetolactate pyruvate-lyase (carboxylating) (ACLS_b), EC 2.2.1.6
   (S)-2-Acetolactate + Thiamine diphosphate ⇌ Hydroxy ethyl Thiamin diphosphate + Pyruvate  (cytosol)
   Genes: (ERR1022357.contigs.RAST.CDS.578 or ERR1022357.contigs.RAST.CDS.1247) and (ERR1022357.contigs.RAST.CDS.1248 or ERR1022357.contigs.RAST.CDS.2335)

16. (S)-2-Aceto-2-hydroxybutanoate pyruvate-lyase (carboxylating) (ACHBPL), EC 2.2.1.6
   2-Oxobutanoate + Hydroxy ethyl Thiamin diphosphate ⇌ (S)-2-Aceto-2-hydroxybutanoate + Thiamine diphosphate  (cytosol)
   Genes: (ERR1022357.contigs.RAST.CDS.1248 or ERR1022357.contigs.RAST.CDS.2335) and (ERR1022357.contigs.RAST.CDS.1247 or ERR1022357.contigs.RAST.CDS.578)

17. pyruvatethiamin diphosphate acetaldehydetransferase (ACLS_a), EC 2.2.1.6
   proton + Pyruvate + Thiamine diphosphate → Carbon dioxide + Hydroxy ethyl Thiamin diphosphate  (cytosol)
   Genes: (ERR1022357.contigs.RAST.CDS.2335 or ERR1022357.contigs.RAST.CDS.1248) and (ERR1022357.contigs.RAST.CDS.578 or ERR1022357.contigs.RAST.CDS.1247)

18. (S)-2-Acetolactate isomerase (ALACI), EC 5.4.99.3, 1.1.1.86
   (S)-2-Acetolactate ⇌ 2-Oxo-3-hydroxyisovalerate  (cytosol)
   Genes: ERR1022357.contigs.RAST.CDS.2334

19. ketol-acid reductoisomerase (2,3-dihydroxy-3-methylbutanoate) (KARA3), EC 1.1.1.86
   (R)-2,3-Dihydroxy-3-methylbutanoate + Nicotinamide adenine dinucleotide phosphate ⇌ 2-Oxo-3-hydroxyisovalerate + proton + Nicotinamide adenine dinucleotide phosphate - reduced  (cytosol)
   Genes: ERR1022357.contigs.RAST.CDS.2334

Genes: ERR1022357.contigs.RAST.CDS.2334, ERR1022357.contigs.RAST.CDS.1155, ERR1022357.contigs.RAST.CDS.1248, ERR1022357.contigs.RAST.CDS.2335, ERR1022357.contigs.RAST.CDS.1247, ERR1022357.contigs.RAST.CDS.578, ERR1022357.contigs.RAST.CDS.577, ERR1022357.contigs.RAST.CDS.2578, ERR1022357.contigs.RAST.CDS.576, ERR1022357.contigs.RAST.CDS.318, ERR1022357.contigs.RAST.CDS.317